One subsystem of 1196167.3 (emmamglass/PATHGENN), a genome-scale metabolic model of Listeria monocytogenes serotype 1/2a str. 10-4754: 6 reactions and 7 genes.
The model file names no subsystems; reactions are grouped by the subsystem or pathway that their identifiers have in BiGG, VMH, KEGG or MetaCyc, so a group may be only a fragment of its pathway.
Identifiers like lagg:B0E33_10030 are KEGG genes, often of other species, which seem to stand in for this genome's matching genes.

- Indole-3-acetamide + H2O → Indoleacetate + NH3 in the cytosol. Indole Acetamide Hydrolase (EC 3.5.1.4), encoded by lagg:B0E33_10030 or fbt:D770_25305 or lmo:lmo0849 or lmt:LMRG_02147.
- 2 3-Hydroxyanthranilate + 4 O2 → 2 O2- + Cinnavalininate + 2 H2O2 + 2 H+ in the cytosol. Hydorogen-peroxide:hydrogen-peroxide oxidoreductase (EC 1.11.1.21, 1.11.1.6), encoded by rsa:RSal33209_0845 or lms:LMLG_0240.
- Serotonin + Acetyl-CoA → N-Acetylserotonin + CoA + H+ in the cytosol. Acetyl-CoA:aralkylamine N-acetyltransferase (EC 2.3.1.87), encoded by daf:Desaf_0496.
- O2 + L-Tryptophan → N-Formylkynurenine in the cytosol. L-tryptophan:oxygen 2,3-oxidoreductase (decyclizing) (EC 1.13.11.11, 1.13.11.52), no gene assigned.
- H2O + N-Formylkynurenine ⇌ Formate + H+ + L-Kynurenine in the cytosol. N-Formyl-L-kynurenine amidohydrolase (EC 3.5.1.9), no gene assigned.
- L-Kynurenine + H2O → L-Alanine + H+ + Anthranilate in the cytosol. L-Kynurenine hydrolase (EC 3.7.1.3), no gene assigned.

Genes: lagg:B0E33_10030, fbt:D770_25305, lmo:lmo0849, lmt:LMRG_02147, rsa:RSal33209_0845, lms:LMLG_0240, daf:Desaf_0496

Subsystem: Tryptophan metabolism